AGORA2 Escherichia coli KD2: Urea cycle
Organism: Escherichia coli KD2
9 reactions and 18 genes.

1. N-acetylglutamate synthase (ACGS), EC 2.3.1.1
   Acetyl-CoA + L-glutamate → N-acetyl-L-glutamate(2-) + CoA + H+  (cytosol)
   Genes: 752784.3.3565_1.peg
   MetaNetX MNXR30582

2. Acetylornithine deacetylase, reversible (ACODAr), EC 3.5.1.14, 3.5.1.16
   N(2)-acetyl-L-ornithine + H2O ⇌ Acetate + Ornithine  (cytosol)
   Genes: 752784.3.2044_14.peg or 752784.3.2270_8.peg or 752784.3.287_10.peg or 752784.3.3739_14.peg
   MetaNetX MNXR30607

3. Glycine Amidinotransferase, Cytosolic (GLYAMDTRc), EC 2.1.4.1
   L-arginine + Glycine ⇌ guanidinoacetic acid + Ornithine  (cytosol)
   Genes: ECKD2_RS15770 or ECKD2_RS03900 or ECKD2_RS10100 or ECKD2_RS00215 or WP_001003734.1
   MetaNetX MNXR100312

4. ornithine carbamoyltransferase (OCBT), EC 2.1.3.3
   Carbamoyl phosphate + Ornithine ⇌ L-citrulline + H+ + phosphate  (cytosol)
   Genes: 752784.3.2822_21.peg
   MetaNetX MNXR51003

5. Ornithine Decarboxylase (ORNDC), EC 4.1.1.17
   H+ + Ornithine → CO2 + Putrescine  (cytosol)
   Genes: (WP_000839805.1 or ECKD2_RS06415) or (WP_001120720.1 or ECKD2_RS05700)
   Rhea 22967; KEGG R00670; MetaNetX MNXR102209

6. Spermidine Synthase (SPMS), EC 2.5.1.16
   S-Adenosylmethioninamine + Putrescine → 5-Methylthioadenosine + H+ + Spermidine  (cytosol)
   Genes: ECKD2_RS10645
   KEGG R01920; MetaNetX MNXR95860

7. N-acetyl-g-glutamyl-phosphate reductase (AGPR), EC 1.2.1.38
   2-acetamido-5-oxopentanoate + NADP+ + phosphate ⇌ N-acetyl-L-gamma-glutamyl phosphate(3-) + H+ + NADPH  (cytosol)
   Genes: 752784.3.4641_5.peg
   MetaNetX MNXR571

8. L-Glutamate 5-Semialdehyde Dehydratase (Spontaneous) (G5SADs)
   L-Glutamate 5-semialdehyde → 1-Pyrroline-5-carboxylate + H2O + H+  (cytosol)
   Rhea 28237; KEGG R03314; MetaNetX MNXR99897

9. L-Glutamine:Pyruvate Aminotransferase (r0156), EC 2.6.1.15
   L-glutamine + Pyruvate → 2-oxoglutaramate + L-alanine  (cytosol)
   Genes: WP_000069242.1
   KEGG R00576; MetaNetX MNXR105309